Path2Models BMID000000141176: Glycerolipid metabolism
Organism: Erythrobacter litoralis (strain HTCC2594)
6 reactions and 11 genes.
The model assigns no subsystems; reactions are grouped by the KEGG pathway of their KEGG reaction, so a group may be only a fragment of its pathway. Arrows are two-way because the pipeline did not curate directions.

reaction | equation | compartment | EC | gene rule | PMID
acyl-CoA:1-acyl-sn-glycerol-3-phosphate 2-O-acyltransferase | a 1,2-diacylglycerol-3-phosphate + CoA <=> 1-acyl-sn-glycerol 3-phosphate + acyl-CoA | intracellular | 2.3.1.51 | ELI_08490 or ELI_11425 or MetaCyc_GHLE_808_MONOMER or MetaCyc_GHLE_2325_MONOMER | -
acyl-CoA:sn-glycerol-3-phosphate 1-O-acyltransferase | CoA + 1-acyl-sn-glycerol 3-phosphate <=> acyl-CoA + sn-glycerol 3-phosphate(2-) | intracellular | 2.3.1.15 | ELI_04795 or ELI_08625 or MetaCyc_GHLE_1758_MONOMER | -
ATP:glycerol 3-phosphotransferase | H(+) + sn-glycerol 3-phosphate(2-) + ADP <=> ATP + alditol | intracellular | 2.7.1.30 | ELI_00480 or MetaCyc_GHLE_104_MONOMER | -
sn-glycerol-3-phosphate phosphohydrolase | H2O + sn-glycerol 3-phosphate(2-) <=> alditol + phosphate | intracellular | 3.1.3.21 | ELI_00480 | -
Digalactosyl-diacylglycerol galactohydrolase | 3-[alpha-D-galactosyl-(1->6)-beta-D-galactosyl]-1,2-diacyl-sn-glycerol + H2O <=> D-galactopyranose + 1,2-diacyl-3-beta-D-galactosyl-sn-glycerol | intracellular | 3.2.1.22 | ELI_03515 | -
D-Glyceraldehyde:NAD+ oxidoreductase | H2O + D-glyceraldehyde + NAD(+) <=> 2 H(+) + NADH(2-) + D-glycerate | intracellular | 1.2.1.3 | MetaCyc_GHLE_1779_MONOMER | -